Cardiolipin Biosynthesis CL(14:0/15:1(11Z)/20:1(11Z)/23:1(9Z)) (SMP0008007, PW008865)

Organism: Saccharomyces cerevisiae
Category: Metabolic

Description:
The biosynthesis of cardiolipin (CL) begins in the endoplasmic reticulum. Glycerone phosphate interacts with an NADPH resulting in the release of NADP and glycerol 3-phosphate. Glycerol 3-phosphate reacts with glycerol-3-phosphate O-acyltransferase resulting in the release of 1-acyl-sn-glycerol 3-phosphate (lysophosphatidic acid or LysoPA). The resulting compound reacts with an acyl-CoA via lysophosphatidate acyltransferase, resulting in the release of a phosphatidic acid (PA or 1,2-diacyl-sn-glycerol 3-phosphate). Phosphatidic acid is transported to the mitochondrial outer membrane. Once in, it gets transported into the mitochondrial inner membrane. The phosphatidic acid reacts with cytidine triphosphate through a phosphatidate cytidyltransferase resulting in the release of a CDP-diacylglycerol (CDP-DG). The resulting compound reacts with a glycerol 3-phosphate through a CDP-diacylglycerol-glycerol-3-phosphate 3-phosphatidyltransferase resulting in the release of cytidine monophosphate and phosphatidylglycerophosphate (PGP). PGP reacts with phosphatidylglycerophosphatase GEP4 resulting in the release of phosphatidylglycerol (PG). PG reacts with a CDP-DG through a cardiolipin synthase resulting in the release of CL and cytidine monophosphate. Cardiolipin remodelling begins with the removal of an acyl chain to form 1-monolysocardiolipin (1-MLCL) via the lipase Cld1p. This is followed by the enzyme Taz1p transferring an acyl chain from a phospholipid (e.g. phosphatidylcholine) to reform cardiolipin.

Reactions:
1. Hydrogen Ion + Glycerone phosphate + NADPH => NADP + Glycerol 3-phosphate
2. (2E)-Hexadecenoyl-CoA + Glycerol 3-phosphate => Coenzyme A + 1-palmitoylglycerol 3-phosphate; catalysed by Glycerol-3-phosphate O-acyltransferase (GPT2, SCT1)
3. Palmityl-CoA + 1-palmitoylglycerol 3-phosphate => Coenzyme A + PA(14:0/15:1(11Z)); catalysed by oleoyl-CoA: lysophosphatidate acyltransferase (LOA1, ALE1, TGL4, SLC1, TGL5)
4. Transport: PA(14:0/15:1(11Z)) [Mitochondrial Outer Membrane] => PA(14:0/15:1(11Z)) [Inner Membrane]; transporter: Ups1/Mdm35p heterodimer (UPS1, MDM35)
5. Transport: PA(14:0/15:1(11Z)) [Endoplasmic Reticulum] => PA(14:0/15:1(11Z)) [Mitochondrial Outer Membrane]; transporter: ERMES COMPLEX (MMM1, MDM12, MDM10, MDM34)
6. Cytidine triphosphate + PA(14:0/15:1(11Z)) + Hydrogen Ion => CDP-DG(14:0/15:1(11Z)) + Pyrophosphate; catalysed by Phosphatidate cytidylyltransferase (CDS1, TAM41); EC 2.7.7.41
7. CDP-DG(14:0/15:1(11Z)) + Glycerol 3-phosphate => Cytidine monophosphate + PGP(16:0/16:0) + Hydrogen Ion; catalysed by CDP-diacylglycerol--glycerol-3-phosphate 3-phosphatidyltransferase (PGS1); EC 2.7.8.5
8. Water + PGP(16:0/16:0) => PG(16:0/16:0) + Phosphate; catalysed by Phosphatidylglycerophosphatase GEP4, mitochondrial (GEP4); EC 3.1.3.27
9. PG(16:0/16:0) + CDP-DG(20:1(11Z)/23:1(9Z)) => Cytidine monophosphate + Hydrogen Ion + CL(14:0/15:1(11Z)/20:1(11Z)/23:1(9Z)); catalysed by Cardiolipin synthase (CMP-forming) (CRD1); EC 2.7.8.41
10. CL(14:0/15:1(11Z)/20:1(11Z)/23:1(9Z)) => CL(14:0/15:1(11Z)/20:1(11Z)/23:1(9Z)) (the change is not specified)
11. CL(14:0/15:1(11Z)/20:1(11Z)/23:1(9Z)) => 1-MLCL(0:0/16:0/16:0/16:0); catalysed by lipase Cldp1 (CENPK1137D_3078)
12. 1-MLCL(0:0/16:0/16:0/16:0) => 2-MLCL(16:0/16:0/16:0/0:0)
13. 2-MLCL(16:0/16:0/16:0/0:0) => 2-MLCL(16:0/16:0/16:0/0:0) (the change is not specified)
14. 2-MLCL(16:0/16:0/16:0/0:0) => CL(14:0/15:1(11Z)/20:1(11Z)/23:1(9Z)); catalysed by transacylase Taz1p (CENPK1137D_1833)

Proteins:
Glycerol-3-phosphate O-acyltransferase 2 (GPT2, P36148); Glycerol-3-phosphate O-acyltransferase 1 (SCT1, P32784); acyl-CoA:lyso-phospholipid acyltransferase (ALE1, Q08548); Probable 1-acyl-sn-glycerol-3-phosphate acyltransferase (SLC1, P33333); Lipase 4 (TGL4, P36165); Lysophosphatidic acid:oleoyl-CoA acyltransferase 1 (LOA1, Q06508); Lipase 5 (TGL5, Q12043); CDP-diacylglycerol--glycerol-3-phosphate 3-phosphatidyltransferase (PGS1, P25578); Phosphatidate cytidylyltransferase, mitochondrial (TAM41, P53230); Phosphatidylglycerophosphatase GEP4, mitochondrial (GEP4, P38812); Protein UPS1, mitochondrial (UPS1, Q05776); Mitochondrial distribution and morphology protein 34 (MDM34, P53083); Phosphatidate cytidylyltransferase (CDS1, P38221); Mitochondrial distribution and morphology protein 35 (MDM35, O60200); Maintenance of mitochondrial morphology protein 1 (MMM1, P41800); Mitochondrial distribution and morphology protein 10 (MDM10, P18409); Mitochondrial distribution and morphology protein 12 (MDM12, Q92328); Cardiolipin synthase (CMP-forming) (CRD1, Q07560); lipase Cldp1 (CENPK1137D_3078, N1P9W4); transacylase Taz1p (CENPK1137D_1833, N1NWI7)

Metabolites:
(2E)-Hexadecenoyl-CoA; 1-MLCL(0:0/16:0/16:0/16:0); 1-palmitoylglycerol 3-phosphate; 2-MLCL(16:0/16:0/16:0/0:0); CDP-DG(14:0/15:1(11Z)); CDP-DG(20:1(11Z)/23:1(9Z)); CL(14:0/15:1(11Z)/20:1(11Z)/23:1(9Z)); Coenzyme A; Cytidine monophosphate; Cytidine triphosphate; Glycerol 3-phosphate; Glycerone phosphate; Hydrogen Ion; NADP; NADPH; PA(14:0/15:1(11Z)); PG(16:0/16:0); PGP(16:0/16:0); Palmityl-CoA; Phosphate; Pyrophosphate; Water